KBase model GCF_000008165.1: Transport, Vacuolar
Organism: Bacillus anthracis str. Sterne
3 reactions and 5 genes.
The model file names no subsystems; reactions are grouped by the subsystem or pathway that their identifiers have in BiGG, VMH, KEGG or MetaCyc, so a group may be only a fragment of its pathway.

1. H2Ot5
   H2O [cytosol] → H2O [extracellular space]

2. GLUt2
   L-Glutamate [extracellular space] + H+ [extracellular space] ⇌ L-Glutamate [cytosol] + H+ [cytosol]
   Genes: BAS1300 or BAS1666

3. L-lysine transport out via proton antiport reversible
   L-Lysine [cytosol] + H+ [extracellular space] ⇌ L-Lysine [extracellular space] + H+ [cytosol]
   Genes: BAS2278 and BAS1848 and BAS1514

Genes: BAS1300, BAS1666, BAS2278, BAS1848, BAS1514